One subsystem of GCA_000011065.1 (dienerlab/2026_strain_course), a genome-scale metabolic model of an organism or community that the file does not name: 4 reactions and 1 gene.

reaction | equation | compartment | EC | gene rule | PMID
AMP:diphosphate phospho-D-ribosyltransferase | PRPP + Adenine → H+ + AMP + PPi | cytosol | 2.4.2.7 | AE015928_1_3350 | -
GMP:diphosphate 5-phospho-alpha-D-ribosyltransferase | PRPP + Guanine → H+ + PPi + GMP | cytosol | 2.4.2.22 | AE015928_1_3350 | -
1-(5'-Phosphoribosyl)-5-amino-4-imidazolecarboxamide:pyrophosphate phosphoribosyltransferase | PRPP + 5-Amino-4-imidazolecarboxyamide → H+ + PPi + AICAR | cytosol | 2.4.2.7 | AE015928_1_3350 | -
adenine phosphoribosyltransferase | H+ + PPi + AICAR ⇌ PRPP + C04051 | cytosol | 2.4.2.7 | AE015928_1_3350 | -

Subsystem: (aminomethyl)phosphonate degradation